Glyoxylate and dicarboxylate metabolism in Pseudoflavonifractor capillosus strain ATCC 29799
Subsystem of AGORA2 Pseudoflavonifractor capillosus strain ATCC 29799, a genome-scale metabolic model of Pseudoflavonifractor capillosus strain ATCC 29799, version 2.01. It holds 6 reactions and 8 genes.
Reactions are grouped by the subsystem they have in other AGORA2 strains.

reaction | equation | compartment | EC | gene rule | PMID
Glyoxylate Oxidase | glyoxylate + Water + Nicotinamide adenine dinucleotide => 2 proton + Nicotinamide adenine dinucleotide - reduced + oxalate(2-) | cytoplasm | - | 411467.6.peg.2665 or 411467.6.peg.437 | -
lacaldehyde reductase (S-propane-1,2-diol forming) | proton + (S)-lactaldehyde + Nicotinamide adenine dinucleotide - reduced <=> (S)-propane-1,2-diol + Nicotinamide adenine dinucleotide | cytoplasm | 1.1.1.77 | 411467.6.peg.178 | -
Phosphoglycolate Phosphatase | 2-phosphonatoglycolate(3-) + Water => glycolate + hydrogenphosphate | cytoplasm | 3.1.3.18 | 411467.6.peg.2804 | -
L(+)-tartrate dehydratase | L-tartrate => Water + Oxaloacetate | cytoplasm | 4.2.1.32 | 411467.6.peg.1815 and 411467.6.peg.421 | -
tartronate semialdehyde reductase irreversible | 2-Hydroxy-3-oxopropanoate + proton + Nicotinamide adenine dinucleotide - reduced => D-glycerate + Nicotinamide adenine dinucleotide | cytoplasm | - | 411467.6.peg.1788 or 411467.6.peg.3546 | -
tartronate semialdehyde reductase, NADP | 2-Hydroxy-3-oxopropanoate + proton + Nicotinamide adenine dinucleotide phosphate - reduced <=> D-glycerate + Nicotinamide adenine dinucleotide phosphate | cytoplasm | 1.1.1.60 | 411467.6.peg.1788 or 411467.6.peg.3546 | -